One subsystem of Rhodopseudomonas_palustris_CGA009_SEED_model (yms-xjtu/gsmmv1), a genome-scale metabolic model of Rhodopseudomonas palustris CGA009: 59 reactions and 13 genes.
The model file names no subsystems; reactions are grouped by the subsystem or pathway that their identifiers have in BiGG, VMH, KEGG or MetaCyc, so a group may be only a fragment of its pathway.

1. rxn04160, EC 1.18.-.-, 1.3.7.7
   ADP + Phosphate + Chlorophyllide → H2O + ATP + H+ + Protochlorophyllide  (cytosol_0)
   Genes: TX73_RS07860 or TX73_RS07865

2. rxn04158
   2 H+ + Divinylprotochlorophyllide ⇌ Protochlorophyllide  (cytosol_0)
   Genes: unknown gene

3. precorrin-8X methylmutase, EC 5.4.1.2, 5.4.99.60
   2 H+ + Cobalt-precorrin 8 → Cobyrinate  (cytosol_0)
   Genes: TX73_RS16940

4. rxn06979, EC 6.3.5.11
   2 H2O + 2 ATP + 2 L-Glutamine + Cobyrinate → 2 ADP + 2 Phosphate + 2 L-Glutamate + 2 H+ + Cob(II)yrinate diamide  (cytosol_0)
   Genes: TX73_RS11415 or TX73_RS10610 or TX73_RS20790

5. cob(II)yrinic acid-a,c-diamide:FMN oxidoreductase, EC 1.16.8.1
   FMNH2 + 2 Cob(II)yrinate diamide ⇌ FMN + 3 H+ + 2 Cob(I)yrinate diamide  (cytosol_0)
   Genes: unknown gene

6. ATP:cob(I)yrinic acid-a,c-diamide Cobeta-adenosyltransferase, EC 2.5.1.17
   ATP + H+ + Cob(I)yrinate diamide ⇌ Triphosphate + Adenosyl cobyrinate diamide  (cytosol_0)
   Genes: unknown gene

7. ATP cobIalamin Co beta adenosyltransferase, EC 2.5.1.17
   ATP + Cbl ⇌ Calomide + Triphosphate  (cytosol_0)
   Genes: unknown gene

8. Adenosylcobalamin 5'-phosphate synthase, EC 2.7.8.26
   alpha-Ribazole + Adenosylcobinamide-GDP ⇌ H+ + GMP + Calomide  (cytosol_0)
   Genes: unknown gene

9. ATP:cobinamide Cobeta-adenosyltransferase, EC 2.5.1.17
   ATP + H+ + Cobinamide ⇌ Triphosphate + Adenosyl cobinamide  (cytosol_0)
   Genes: unknown gene

10. adenosylcobinamide amidohydrolase, EC 3.5.1.90
   1-Aminopropan-2-ol + Adenosylcobyric acid ⇌ H2O + Adenosyl cobinamide  (cytosol_0)
   Genes: TX73_RS07470

11. Adenosyl cobinamide kinase, EC 2.7.1.156
   ATP + Adenosyl cobinamide → ADP + H+ + Adenosyl cobinamide phosphate  (cytosol_0)
   Genes: unknown gene

12. Adenosyl cobinamide phosphate guanyltransferase, EC 2.7.7.62
   GTP + Adenosyl cobinamide phosphate ⇌ PPi + H+ + Adenosylcobinamide-GDP  (cytosol_0)
   Genes: unknown gene

13. rxn04413, EC 2.7.1.156
   GTP + Adenosyl cobinamide → GDP + H+ + Adenosyl cobinamide phosphate  (cytosol_0)
   Genes: unknown gene

14. adenosylcobyric acid synthase (glutamine-hydrolysing), EC 6.3.5.10
   4 H2O + 4 ATP + 4 L-Glutamine + Adenosyl cobyrinate diamide → 4 ADP + 4 Phosphate + 4 L-Glutamate + 4 H+ + Adenosylcobyric acid  (cytosol_0)
   Genes: unknown gene

15. adenosylcobyric acid:(R)-1-aminopropan-2-yl phosphate ligase, EC 6.3.1.10
   ATP + (R)-1-Aminopropan-2-yl phosphate + Adenosylcobyric acid → ADP + Phosphate + H+ + Adenosyl cobinamide phosphate  (cytosol_0)
   Genes: unknown gene

16. adenosylcobyric acid:(R)-1-aminopropan-2-ol ligase (ADP-forming), EC 6.3.1.10
   ATP + 1-Aminopropan-2-ol + Adenosylcobyric acid → ADP + Phosphate + H+ + Adenosyl cobinamide  (cytosol_0)
   Genes: unknown gene

17. hydrogenobyrinic acid a c diamide cobalt cobalt ligase ADP forming, EC 6.6.1.2
   H2O + ATP + Co2+ + Hydrogenobyrinate diamide ⇌ ADP + Phosphate + 2 H+ + Cob(II)yrinate diamide  (cytosol_0)
   Genes: unknown gene

18. Nicotinate nucleotide dimethylbenzimidazole phospho D ribosyltransferase, EC 2.4.2.21
   Nicotinate ribonucleotide + Dimethylbenzimidazole ⇌ H+ + Niacin + alpha-Ribazole 5'-phosphate  (cytosol_0)
   Genes: TX73_RS03675 or TX73_RS10665

19. alpha-ribazole 5-phosphate phosphatase, EC 3.1.3.73
   H2O + alpha-Ribazole 5'-phosphate ⇌ Phosphate + alpha-Ribazole  (cytosol_0)
   Genes: TX73_RS05095

20. 5 aminolevulinate hydro lyase adding 5 aminolevulinate and cyclizing porphobilinogen forming, EC 4.2.1.24
   2 5-Aminolevulinate → 2 H2O + H+ + Porphobilinogen  (cytosol_0)
   Genes: unknown gene

21. porphobilinogen 4 2 carboxyethyl 3 carboxymethylpyrrol 2 ylmethyltransferase hydrolysing, EC 2.5.1.61, 4.3.1.8
   H2O + 4 Porphobilinogen → 4 NH3 + Hydroxymethylbilane  (cytosol_0)
   Genes: unknown gene

22. Hydroxymethylbilane hydro-lyase(cyclizing), EC 4.2.1.75
   Hydroxymethylbilane ⇌ H2O + UroporphyrinogenIII  (cytosol_0)
   Genes: TX73_RS02910

23. S-Adenosyl-L-methionine:uroporphyrin-III C-methyltransferase, EC 2.1.1.107
   2 S-Adenosyl-L-methionine + UroporphyrinogenIII ⇌ 2 S-Adenosyl-homocysteine + H+ + Precorrin 2  (cytosol_0)
   Genes: unknown gene

24. S-Adenosyl-L-methionine:precorrin-4 C20-methyltransferase, EC 2.1.1.130
   S-Adenosyl-L-methionine + Precorrin 2 ⇌ S-Adenosyl-homocysteine + H+ + Precorrin 3A  (cytosol_0)
   Genes: unknown gene

25. S adenosyl L methionine magnesium protoporphyrin IX O methyltransferase, EC 2.1.1.11
   S-Adenosyl-L-methionine + Mg-protoporphyrin IX ⇌ S-Adenosyl-homocysteine + Mg-Protoporphyrin IX 13-monomethyl ester  (cytosol_0)
   Genes: unknown gene

26. S Adenosyl L methionine 1 precorrin 6Y C5 15 methyltransferase C 12 decarboxylating, EC 2.1.1.132
   2 S-Adenosyl-L-methionine + Precorrin 6B ⇌ CO2 + 2 S-Adenosyl-homocysteine + 2 H+ + Precorrin 8  (cytosol_0)
   Genes: unknown gene

27. S-Adenosyl-L-methionine:precorrin-3B C17-methyltransferase, EC 2.1.1.131
   S-Adenosyl-L-methionine + Precorrin 3B ⇌ S-Adenosyl-homocysteine + 2 H+ + Precorrin 4  (cytosol_0)
   Genes: unknown gene

28. S-adenosyl-L-methionine:precorrin-4 C11 methyltransferase, EC 2.1.1.133
   S-Adenosyl-L-methionine + Precorrin 4 ⇌ S-Adenosyl-homocysteine + H+ + Precorrin 5  (cytosol_0)
   Genes: unknown gene

29. Precorrin 5 <=> Precorrin 6X, EC 2.1.1.152
   S-Adenosyl-homocysteine + Acetate + 2 H+ + Precorrin 6A → H2O + S-Adenosyl-L-methionine + Precorrin 5  (cytosol_0)
   Genes: unknown gene

30. S-adenosyl-L-methionine:cobalt-factor-II C20-methyltransferase, EC 2.1.1.151
   S-Adenosyl-L-methionine + Cobalt-precorrin 2 + 7 H+ ⇌ Cobalt-factor III + S-Adenosyl-homocysteine  (cytosol_0)
   Genes: unknown gene

31. precorrin-3B C17-methyltransferase, EC 2.1.1.131
   S-Adenosyl-L-methionine + Cobalt-precorrin 3 ⇌ S-Adenosyl-homocysteine + Cobalt-precorrin 4  (cytosol_0)
   Genes: unknown gene

32. cobalt-precorrin-4 methyltransferase, EC 2.1.1.133
   S-Adenosyl-L-methionine + Cobalt-precorrin 4 → S-Adenosyl-homocysteine + H+ + Cobalt-precorrin 5  (cytosol_0)
   Genes: unknown gene

33. cobalt precorrin 5A acylhydrolase, EC 3.7.1.12
   H2O + Cobalt-precorrin 5 ⇌ Acetaldehyde + Cobalt-precorrin 5B  (cytosol_0)
   Genes: TX73_RS10620

34. coproporphyrinogen-III:S-adenosyl-L-methionine, EC 1.3.98.3, 1.3.99.22
   2 S-Adenosyl-L-methionine + CoproporphyrinogenIII → 2 CO2 + 2 L-Methionine + ProtoporphyrinogenIX + 2 Deoxyadenosine  (cytosol_0)
   Genes: unknown gene

35. Protoporphyrinogen-IX:oxygen oxidoreductase, EC 1.3.3.4
   3 O2 + 2 ProtoporphyrinogenIX ⇌ 6 H2O + 2 Protoporphyrin  (cytosol_0)
   Genes: unknown gene

36. protoheme ferro lyase protoporphyrin forming, EC 4.99.1.1
   Protoporphyrin + Fe2+ ⇌ Heme + 2 H+  (cytosol_0)
   Genes: unknown gene

37. rxn05120, EC 2.5.1.-
   Heme + H2O + Farnesyldiphosphate → hemeO + PPi + H+  (cytosol_0)
   Genes: unknown gene

38. Magnesium protoporphyrin IX chelatase, EC 6.6.1.1
   H2O + ATP + Mg + Protoporphyrin ⇌ ADP + Phosphate + 3 H+ + Mg-protoporphyrin IX  (cytosol_0)
   Genes: unknown gene

39. protoporphyrinogen IX:menaquinone oxidoreductase, EC 1.3.5.3
   ProtoporphyrinogenIX + 3 Menaquinone 8 ⇌ Protoporphyrin + 3 Menaquinol 8  (cytosol_0)
   Genes: unknown gene

40. Precorrin 8X 11,12-methylmutase, EC 5.4.1.2, 5.4.99.61
   3 H+ + Precorrin 8 ⇌ Hydrogenobyrinate  (cytosol_0)
   Genes: TX73_RS16940

41. rxn06887, EC 6.3.5.9
   2 H2O + 2 ATP + 2 L-Glutamine + Hydrogenobyrinate → 2 ADP + 2 Phosphate + 2 L-Glutamate + 2 H+ + Hydrogenobyrinate diamide  (cytosol_0)
   Genes: TX73_RS12475

42. magnesium protoporphyrin IX 13 monomethyl ester NADPH oxygen oxidoreductase hydroxylating, EC 1.14.13.81
   NADPH + O2 + H+ + Mg-Protoporphyrin IX 13-monomethyl ester → H2O + NADP + 13(1)-Hydroxy-Mg-protoporphyrin IX 13-monomethyl ester  (cytosol_0)
   Genes: unknown gene

43. magnesium protoporphyrin IX 13 monomethyl ester NADPH oxygen oxidoreductase hydroxylating, EC 1.14.13.81
   NADPH + O2 + H+ + 13(1)-Hydroxy-Mg-protoporphyrin IX 13-monomethyl ester → 2 H2O + NADP + 13(1)-Oxo-Mg-protoporphyrin IX 13-monomethyl ester  (cytosol_0)
   Genes: unknown gene

44. magnesium-protoporphyrin-IX 13-monomethyl ester,NADPH:oxygen, EC 1.14.13.81
   NADPH + O2 + 13(1)-Oxo-Mg-protoporphyrin IX 13-monomethyl ester ⇌ 2 H2O + NADP + Divinylprotochlorophyllide  (cytosol_0)
   Genes: unknown gene

45. rxn11665
   13(1)-Hydroxy-Mg-protoporphyrin IX 13-monomethyl ester + AH2 → Mg-Protoporphyrin IX 13-monomethyl ester + H2O + A  (cytosol_0)
   Genes: unknown gene

46. precorrin-3A,NADH:oxygen oxidoreductase (20-hydroxylating), EC 1.14.13.83
   NADH + O2 + 2 H+ + Precorrin 3A → H2O + NAD + Precorrin 3B  (cytosol_0)
   Genes: unknown gene

47. S-Adenosyl-L-methionine:uroporphyrin-III C-methyltransferase, EC 1.3.1.76
   NAD + Precorrin 2 ⇌ NADH + 2 H+ + Sirohydrochlorin  (cytosol_0)
   Genes: unknown gene

48. S-Adenosyl-L-methionine:uroporphyrin-III C-methyltransferase, EC 4.99.1.4
   2 H+ + Siroheme ⇌ Sirohydrochlorin + Fe2+  (cytosol_0)
   Genes: unknown gene

49. Uroporphyrinogen-III carboxy-lyase, EC 4.1.1.37
   4 H+ + UroporphyrinogenIII → 4 CO2 + CoproporphyrinogenIII  (cytosol_0)
   Genes: unknown gene

50. Coproporphyrinogen:oxygen oxidoreductase(decarboxylating), EC 1.3.3.3
   O2 + 2 H+ + CoproporphyrinogenIII → 2 H2O + 2 CO2 + ProtoporphyrinogenIX  (cytosol_0)
   Genes: unknown gene

51. Uroporphyrinogen I carboxy-lyase, EC 4.1.1.37
   4 H+ + UroporphyrinogenI → 4 CO2 + CoproporphyrinogenI  (cytosol_0)
   Genes: unknown gene

52. precorrin-6Y:NADP+ oxidoreductase, EC 1.3.1.54
   NADP + Precorrin 6B ⇌ NADPH + H+ + Precorrin 6A  (cytosol_0)
   Genes: unknown gene

53. precorrin-6A reductase, EC 1.3.1.54
   NADPH + H+ + Cobalt-precorrin 6 ⇌ NADP + Cobalt-precorrin 6B  (cytosol_0)
   Genes: unknown gene

54. chlorophyllide-a:phytyl-diphosphate phytyltransferase, EC 2.5.1.62
   H+ + Chlorophyllide + Phytyl diphosphate ⇌ PPi + Chlorophyll a  (cytosol_0)
   Genes: unknown gene

55. R09055, EC 1.-.-.-
   3-Hydroxyethylbacteriochlorophyllide a → 2 H+ + Bacteriochlorophyllide a  (cytosol_0)
   Genes: unknown gene

56. R09058
   3 NADPH + 3 H+ + Geranylgeranyl diphosphate + Bacteriochlorophyllide a ⇌ 3 NADP + PPi + Bacterio-chlorophyll a  (cytosol_0)
   Genes: unknown gene

57. R09056
   2 H+ + Bacteriochlorophyllide b → Bacteriochlorophyllide a  (cytosol_0)
   Genes: unknown gene

58. R09057
   3 NADPH + 3 H+ + Geranylgeranyl diphosphate + Bacteriochlorophyllide b ⇌ 3 NADP + PPi + Bacterio-chlorophyll b  (cytosol_0)
   Genes: unknown gene

59. Fe(II):oxygen oxidoreductase, EC 1.16.3.1
   4 fe3 + 2 H2O → 4 Fe2+ + O2 + 4 H+  (cytosol_0)
   Genes: unknown gene

Genes: TX73_RS07860, TX73_RS07865, TX73_RS02910, TX73_RS12475, TX73_RS16940, TX73_RS10620, TX73_RS05095, TX73_RS07470, TX73_RS11415, TX73_RS10610, TX73_RS20790, TX73_RS03675, TX73_RS10665

Subsystem: Porphyrin and chlorophyll metabolism